Cardiolipin Biosynthesis CL(18:1(9Z)/18:1(9Z)/20:3(8Z,11Z,14Z)/20:5(5Z,8Z,11Z,14Z,17Z)) (SMP0084805, PW085823)

Organism: Caenorhabditis elegans
Category: Metabolite Pathway / Metabolic

Reactions and transport
1. NADH + Dihydroxyacetone phosphate + Hydrogen Ion => NAD + Glycerol 3-phosphate; catalysed by Glycerol-3-phosphate dehydrogenase [NAD(+)], cytoplasmic (gpdh-2)
2. Oleoyl-CoA + Glycerol 3-phosphate => Coenzyme A + LPA(18:1(9Z)/0:0); catalysed by Probable glycerol-3-phosphate acyltransferase, mitochondrial (acl-6)
3. LPA(18:1(9Z)/0:0) + Oleoyl-CoA => Coenzyme A + PA(18:1(9Z)/18:1(9Z)); catalysed by Putative 1-acyl-sn-glycerol-3-phosphate acyltransferase acl-1 (acl-1)
4. Transport: PA(18:1(9Z)/18:1(9Z)) [Mitochondrial Outer Membrane] => PA(18:1(9Z)/18:1(9Z)) [Mitochondrial Inner Membrane]
5. Cytidine triphosphate + PA(18:1(9Z)/18:1(9Z)) => CDP-DG(18:1(9Z)/18:1(9Z)) + Pyrophosphate; catalysed by Phosphatidate cytidylyltransferase (cdgs-1); EC 2.7.7.41
6. CDP-DG(18:1(9Z)/18:1(9Z)) + Glycerol 3-phosphate => Cytidine monophosphate + PGP(18:1(9Z)/18:1(9Z)); catalysed by CDP-diacylglycerol--glycerol-3-phosphate 3-phosphatidyltransferase (pgs-1); EC 2.7.8.5
7. Water + PGP(18:1(9Z)/18:1(9Z)) => PG(18:1(9Z)/18:1(9Z)) + Phosphate; catalysed by Uncharacterized protein (F13D11.3)
8. PG(18:1(9Z)/18:1(9Z)) + CDP-DG(20:3(8Z,11Z,14Z)/20:5(5Z,8Z,11Z,14Z,17Z)) => Cytidine monophosphate + CL(18:1(9Z)/18:1(9Z)/20:3(8Z,11Z,14Z)/20:5(5Z,8Z,11Z,14Z,17Z)); catalysed by Probable cardiolipin synthase (CMP-forming) (crls-1)

Linked pathways
Glycolysis via Dihydroxyacetone phosphate

Proteins
Probable glycerol-3-phosphate dehydrogenase 2 (gpdh-2, P34517); Probable cardiolipin synthase (CMP-forming) (crls-1, O01916); Uncharacterized protein (F13D11.3, Q19388); CDP-diacylglycerol--glycerol-3-phosphate 3-phosphatidyltransferase (pgs-1, Q9BL79); Phosphatidate cytidylyltransferase (cdgs-1, P53439); Putative 1-acyl-sn-glycerol-3-phosphate acyltransferase acl-1 (acl-1, Q93841); Probable glycerol-3-phosphate acyltransferase, mitochondrial (acl-6, Q22949)

Metabolites
CDP-DG(18:1(9Z)/18:1(9Z)); CDP-DG(20:3(8Z,11Z,14Z)/20:5(5Z,8Z,11Z,14Z,17Z)); CL(18:1(9Z)/18:1(9Z)/20:3(8Z,11Z,14Z)/20:5(5Z,8Z,11Z,14Z,17Z)); Coenzyme A; Cytidine monophosphate; Cytidine triphosphate; Dihydroxyacetone phosphate; Glycerol 3-phosphate; Hydrogen Ion; LPA(18:1(9Z)/0:0); NAD; NADH; Oleoyl-CoA; PA(18:1(9Z)/18:1(9Z)); PG(18:1(9Z)/18:1(9Z)); PGP(18:1(9Z)/18:1(9Z)); Phosphate; Pyrophosphate; Water

Summary
Cardiolipin (CL) is an important component of the inner mitochondrial membrane where it constitutes about 20% of the total lipid composition. It is essential for the optimal function of numerous enzymes that are involved in mitochondrial energy metabolism (Wikipedia). Cardiolipin biosynthesis occurs mainly in the mitochondria, but there also exists an alternative synthesis route for CDP-diacylglycerol that takes place in the endoplasmic reticulum. This second route may supplement this pathway. All membrane-localized enzymes are coloured dark green in the image. First, dihydroxyacetone phosphate (or glycerone phosphate) from glycolysis is used by the cytosolic enzyme glycerol-3-phosphate dehydrogenase [NAD(+)] to synthesize sn-glycerol 3-phosphate. Second, the mitochondrial outer membrane enzyme glycerol-3-phosphate acyltransferase esterifies an acyl-group to the sn-1 position of sn-glycerol 3-phosphate to form 1-acyl-sn-glycerol 3-phosphate (lysophosphatidic acid or LPA). Third, the enzyme 1-acyl-sn-glycerol-3-phosphate acyltransferase converts LPA into phosphatidic acid (PA or 1,2-diacyl-sn-glycerol 3-phosphate) by esterifying an acyl-group to the sn-2 position of the glycerol backbone. PA is then transferred to the inner mitochondrial membrane to continue cardiolipin synthesis. Fourth, magnesium-dependent phosphatidate cytidylyltransferase catalyzes the conversion of PA into CDP-diacylglycerol. Fifth, CDP-diacylglycerol--glycerol-3-phosphate 3-phosphatidyltransferase synthesizes phosphatidylglycerophosphate (PGP). Sixth, phosphatidylglycerophosphatase and protein-tyrosine phosphatase dephosphorylates PGP to form phosphatidylglycerol (PG). Last, cardiolipin synthase catalyzes the synthesis of cardiolipin by transferring a phosphatidyl group from a second CDP-diacylglycerol to PG.

References
PMID 22409430, PMID 28978773, PMID 26121959, PMID 7906398, PMID 9851916, PMID 24449268